Clostridium sp M62/1 (cgj-tang/MAMBO_MCMC_run): Methylglyoxal Metabolism
Organism: Clostridium sp. M62/1
3 reactions and 4 genes.
The model file names no subsystems; reactions are grouped by the subsystem or pathway that their identifiers have in BiGG, VMH, KEGG or MetaCyc, so a group may be only a fragment of its pathway.

reaction | equation | compartment | EC | gene rule | PMID
methylglyoxal synthase | Dihydroxyacetone phosphate => methylglyoxal + phosphate | cytosol | 4.2.3.3 | 0000000.0.peg.3103 [g394] or 0000000.0.peg.59 [g395] | -
lactoylglutathione lyase | Reduced glutathione + methylglyoxal => (R)-S-lactoylglutathionate(1-) | cytosol | 4.4.1.5 | 0000000.0.peg.3196 [g378] | -
hydroxyacylglutathione hydrolase | H2O + (R)-S-lactoylglutathionate(1-) => Reduced glutathione + H+ + (R)-lactate | cytosol | 3.1.2.6 | 0000000.0.peg.1057 [g322] | -